One subsystem of 61171.3 (emmamglass/ProbioticsAndWomensHealth), a genome-scale metabolic model of Holdemania filiformis: 20 reactions and 25 genes.
The model file names no subsystems; reactions are grouped by the subsystem or pathway that their identifiers have in BiGG, VMH, KEGG or MetaCyc, so a group may be only a fragment of its pathway.
Gene identifiers with a prefix, such as fno:Fnod_0217, appear to be sequence matches in KEGG and can belong to other species.

- L-Cystine + H2O ⇌ Thiocysteine + NH3 + Pyruvate in the cytosol. L-Cystine L-Cysteine-Lyase (Deaminating) (EC 4.4.1.1, 4.4.1.8), encoded by fno:Fnod_0217 or ciu:G4D55_02255 or cbol:CGC65_23245 or tta:Theth_1508 or aac:Aaci_1855 or cbei:LF65_01923.
- (2R)-2-azaniumyl-4-{[(2R)-2-azaniumyl-2-carboxylatoethyl]sulfanyl}butanoate + H2O → Homocysteine + NH3 + Pyruvate in the cytosol. Beta-cystathionase (EC 4.4.1.8), encoded by fno:Fnod_0217 or ciu:G4D55_02255 or cbol:CGC65_23245 or tta:Theth_1508 or aac:Aaci_1855 or cbei:LF65_01923.
- 5-Methyltetrahydrofolate + Homocysteine ⇌ L-Methionine + Tetrahydrofolate in the cytosol. 5-Methyltetrahydrofolate:L-homocysteine S-methyltransferase (EC 2.1.1.13), encoded by daa:AKL17_2636.
- L-Methionine + H2O → 2-Oxobutyrate + MTTL + NH3 in the cytosol. L-Methionine methanethiol-lyase (deaminating) (EC 4.4.1.11), encoded by cbi:CLJ_B0032.
- 4-methylthio 2-oxobutyrate + L-Glutamate ⇌ 2-Oxoglutarate + L-Methionine in the cytosol. 2-keto-4-methylthiobutyrate transamination (EC 2.6.1.5, 2.6.1.57), encoded by erb:A4V01_01510 or mdv:C5Q96_00430.
- L-Cysteate + 2-Oxoglutarate ⇌ 3-Sulfopyruvate + L-Glutamate in the cytosol. L-Cysteate:2-oxoglutarate aminotransferase (EC 2.6.1.1), encoded by sclo:SCLO_1000460.
- 3-Sulfinoalanine + 2-Oxoglutarate ⇌ 3-Sulfinopyruvate + L-Glutamate in the cytosol. 3-Sulfino-L-Alanine:2-Oxoglutarate Aminotransferase (EC 2.6.1.1), encoded by sclo:SCLO_1000460.
- Mercaptopyruvate + L-Glutamate ⇌ 2-Oxoglutarate + L-Cysteine in the cytosol. CGT (EC 2.6.1.1, 2.6.1.3), encoded by sclo:SCLO_1000460.
- H2O + L-Cysteine → H2S + NH3 + Pyruvate + H+ in the cytosol. L-Cysteine Hydrogen-Sulfide-Lyase (Deaminating; Pyruvate-Forming) (EC 4.1.99.1, 4.4.1.1, 4.4.1.28), encoded by fno:Fnod_0217 or ciu:G4D55_02255 or cbol:CGC65_23245 or tta:Theth_1508 or aac:Aaci_1855 or mvu:Metvu_0638 or cbei:LF65_01923.
- H2S + O-Acetyl-L-serine → Acetate + L-Cysteine in the cytosol. Cysteine Synthase (EC 2.5.1.47, 2.5.1.65), encoded by cle:Clole_4171.
- H2O + ATP + L-Methionine → Phosphate + PPi + S-Adenosyl-L-methionine + H+ in the cytosol. Methionine Adenosyltransferase (EC 2.5.1.6), encoded by erb:A4V01_02715.
- DNA cytosine + S-Adenosyl-L-methionine ⇌ DNA 5-methylcytosine + S-Adenosyl-homocysteine + H+ in the cytosol. DNA (cytosine-5-)-methyltransferase (EC 2.1.1.37), encoded by rto:RTO_14860 or lsn:LSA_1p00140 or ank:AnaeK_3948 or rch:RUM_11950.
- H2O + S-Adenosyl-homocysteine ⇌ S-Ribosylhomocysteine + Adenine in the cytosol. S-Adenosyl-L-homocysteine homocysteinylribohydrolase (EC 3.2.2.9), encoded by ebm:SG0102_14870 or btk:BT9727_1702.
- H2O + 5-Methylthioadenosine ⇌ 5-Methylthio-D-ribose + Adenine in the cytosol. 5'-methylthioadenosine nucleosidase (EC 3.2.2.16, 3.2.2.9), encoded by ebm:SG0102_14870 or btk:BT9727_1702.
- H2O + L-Methionine + trdox ⇌ L-Methionine S-oxide + trdrd in the cytosol. L-methionine:oxidized-thioredoxin S-oxidoreductase (EC 1.8.4.13, 1.8.4.14), encoded by slz:B5P37_00880.
- Succinyl-CoA + L-Homoserine → O-Succinyl-L-homoserine + CoA in the cytosol. Homoserine O-Succinyltransferase (EC 2.3.1.46), encoded by mmil:sm9_0876.
- Acetyl-CoA + L-Homoserine → O-Acetyl-L-homoserine + CoA in the cytosol. Acetyl-CoA:L-homoserine O-acetyltransferase (EC 2.3.1.31), encoded by mmil:sm9_0876.
- 3-Mercaptolactate + NAD ⇌ NADH + H+ + Mercaptopyruvate in the cytosol. 3-Mercaptolactate:NAD+ oxidoreductase (EC 1.1.1.27), encoded by aarg:Aargi30884_27360.
- Acetyl-CoA + L-Serine ⇌ CoA + O-Acetyl-L-serine in the cytosol. Serine Acetyltransferase (EC 2.3.1.30), encoded by aui:APT62_03080.
- L-Serine ⇌ Dehydroalanine + H2O in the cytosol. L-Serine hydro-lyase (deaminating) (EC 4.3.1.17), encoded by ciu:G4D55_11565.

Genes: cbi:CLJ_B0032, erb:A4V01_01510, mdv:C5Q96_00430, erb:A4V01_02715, rto:RTO_14860, lsn:LSA_1p00140, ank:AnaeK_3948, rch:RUM_11950, fno:Fnod_0217, ciu:G4D55_02255, cbol:CGC65_23245, tta:Theth_1508, aac:Aaci_1855, mvu:Metvu_0638, cbei:LF65_01923, slz:B5P37_00880, mmil:sm9_0876, sclo:SCLO_1000460, aarg:Aargi30884_27360, cle:Clole_4171, aui:APT62_03080, ciu:G4D55_11565, ebm:SG0102_14870, btk:BT9727_1702, daa:AKL17_2636

Subsystem: Cysteine and methionine metabolism